SGB_006 (petemeng/metagenomics-best-practices): pyruvate fermentation to ethanol I
Organism: an organism or community that the file does not name
22 reactions and 4 genes.

reaction | equation | compartment | EC | gene rule | PMID
rxn00157_c0: Acetyl-CoA:formate C-acetyltransferase | Pyruvate + CoA → Acetyl-CoA + Formate | cytosol | 2.3.1.54 | SGB_006__k141_15691_6 | -
rxn00171_c0: acetaldehyde:NAD+ oxidoreductase (CoA-acetylating) | NAD + CoA + Acetaldehyde ⇌ H+ + NADH + Acetyl-CoA | cytosol | 1.2.1.10 | SGB_006__k141_11288_1 | -
rxn00543_c0: Ethanol:NAD+ oxidoreductase | NAD + Ethanol ⇌ H+ + NADH + Acetaldehyde | cytosol | 1.1.1.1 | SGB_006__k141_11288_1 or SGB_006__k141_39141_3 or SGB_006__k141_8422_6 | -
rxn00763_c0: Glycerol:NAD+ oxidoreductase | NAD + Glycerol ⇌ H+ + NADH + D-Glyceraldehyde | cytosol | 1.1.1.1 | SGB_006__k141_11288_1 or SGB_006__k141_39141_3 or SGB_006__k141_8422_6 | -
rxn00869_c0: butanal:NAD+ oxidoreductase (CoA-acylating) | NAD + CoA + Butanal ⇌ H+ + NADH + Butyryl-CoA | cytosol | 1.2.1.10 | SGB_006__k141_11288_1 | -
rxn01530_c0: Retinol:NAD+ oxidoreductase | NAD + Retinol ⇌ H+ + NADH + Retinal | cytosol | 1.1.1.1 | SGB_006__k141_11288_1 or SGB_006__k141_39141_3 or SGB_006__k141_8422_6 | -
rxn01608_c0: (R)-Mevalonate:NAD+ oxidoreductase | NADH + Mevaldate → NAD + Mevalonic acid | cytosol | 1.1.1.1 | SGB_006__k141_11288_1 or SGB_006__k141_39141_3 or SGB_006__k141_8422_6 | -
rxn01710_c0: Propane-1,3-diol:NAD+ 1-oxidoreductase | H+ + NADH + Propanal ⇌ NAD + Optal | cytosol | 1.1.1.1 | SGB_006__k141_11288_1 or SGB_006__k141_39141_3 or SGB_006__k141_8422_6 | -
rxn01902_c0: Phenylethylalcohol:NAD+ oxidoreductase | NAD + 2-phenylethanol ⇌ H+ + NADH + alpha-Tolualdehyde | cytosol | 1.1.1.1 | SGB_006__k141_11288_1 or SGB_006__k141_39141_3 or SGB_006__k141_8422_6 | -
rxn02996_c0: 4-Hydroxyphenylethanol:NAD+ oxidoreductase | NAD + Tyrosol ⇌ H+ + NADH + 4-Hydroxyphenylacetaldehyde | cytosol | 1.1.1.1 | SGB_006__k141_11288_1 or SGB_006__k141_39141_3 or SGB_006__k141_8422_6 | -
rxn03282_c0: rxn03282 | NAD + 5beta-Cholestane-3alpha,7alpha,26-triol ⇌ H+ + NADH + 3alpha,7alpha-Dihydroxy-5beta-cholestan-26-al | cytosol | 1.1.1.1 | SGB_006__k141_11288_1 or SGB_006__k141_39141_3 or SGB_006__k141_8422_6 | -
rxn03333_c0: 3,4-Dihydroxyphenylethyleneglycol:NAD+ oxidoreductase | NAD + 3,4-Dihydroxyphenylethyleneglycol ⇌ H+ + NADH + 3,4-Dihydroxymandelaldehyde | cytosol | 1.1.1.1 | SGB_006__k141_11288_1 or SGB_006__k141_39141_3 or SGB_006__k141_8422_6 | -
rxn03955_c0: 3-Methylbutanol:NAD(P) oxidoreductase | NAD + Isoamyl alcohol ⇌ H+ + NADH + 3-Methylbutanal | cytosol | 1.1.1.1 | SGB_006__k141_11288_1 or SGB_006__k141_39141_3 or SGB_006__k141_8422_6 | -
rxn04726_c0: 1-hydroxymethylnaphthalene:NAD+ oxidoreductase | NAD + 1-Naphthalenemethanol ⇌ H+ + NADH + 1-Naphthaldehyde | cytosol | 1.1.1.1 | SGB_006__k141_11288_1 or SGB_006__k141_39141_3 or SGB_006__k141_8422_6 | -
rxn04736_c0: (2-naphthyl)methanol:NAD+ oxidoreductase | NAD + (2-Naphthyl)methanol ⇌ H+ + NADH + 2-Naphthaldehyde | cytosol | 1.1.1.1 | SGB_006__k141_11288_1 or SGB_006__k141_39141_3 or SGB_006__k141_8422_6 | -
rxn04794_c0: propanoyl-CoA:formate C-propanoyltransferase | CoA + 2-Oxobutyrate → Formate + Propionyl-CoA | cytosol | 2.3.1.-, 2.3.1.54 | SGB_006__k141_15691_6 | -
rxn04908_c0: Trichloroethanol:NAD+ oxidoreductase | H+ + NADH + Chloral hydrate → H2O + NAD + Trichloroethanol | cytosol | 1.1.1.1 | SGB_006__k141_11288_1 or SGB_006__k141_39141_3 or SGB_006__k141_8422_6 | -
rxn11809_c0: alcophosphamide:NAD+ oxidoreductase | H+ + NADH + Aldophosphamide ⇌ NAD + Alcophosphamide | cytosol | 1.1.1.1 | SGB_006__k141_11288_1 or SGB_006__k141_39141_3 or SGB_006__k141_8422_6 | -
rxn11834_c0: 2-phenyl-1,3-propanediol monocarbamate:NAD+ oxidoreductase | NAD + 2-Phenyl-1,3-propanediol monocarbamate ⇌ H+ + NADH + 3-Carbamoyl-2-phenylpropionaldehyde | cytosol | 1.1.1.1 | SGB_006__k141_11288_1 or SGB_006__k141_39141_3 or SGB_006__k141_8422_6 | -
rxn11838_c0: 4-hydroxy-5-phenyltetrahydro-1,3-oxazin-2-one:NAD+ oxidoreductase | NAD + 4-Hydroxy-5-phenyltetrahydro-1,3-oxazin-2-one ⇌ H+ + NADH + 5-Phenyl-1,3-oxazinane-2,4-dione | cytosol | 1.1.1.1 | SGB_006__k141_11288_1 or SGB_006__k141_39141_3 or SGB_006__k141_8422_6 | -
rxn14054_c0: trans-3-Chloro-2-propene-1-ol:NAD+ oxidoreductase | NAD + trans-3-Chloro-2-propene-1-ol ⇌ H+ + NADH + 3-Chloroallyl aldehyde | cytosol | 1.1.1.1 | SGB_006__k141_11288_1 or SGB_006__k141_39141_3 or SGB_006__k141_8422_6 | -
rxn14089_c0: cis-3-Chloro-2-propene-1-ol:NAD+ oxidoreductase | NAD + cis-3-Chloro-2-propene-1-ol ⇌ H+ + NADH + cis-3-Chloroallyl aldehyde | cytosol | 1.1.1.1 | SGB_006__k141_11288_1 or SGB_006__k141_39141_3 or SGB_006__k141_8422_6 | -

Genes: SGB_006__k141_15691_6, SGB_006__k141_11288_1, SGB_006__k141_39141_3, SGB_006__k141_8422_6